Cardiolipin Biosynthesis CL(a-13:0/i-14:0/i-16:0/20:0) (PW398380)

Organism: Homo sapiens
Category: Metabolic

Reactions among these elements:
1. Dihydroxyacetone phosphate + NADH => Glycerol 3-phosphate + NAD; catalysed by Glycerol-3-phosphate dehydrogenase [NAD(+)], cytoplasmic (GPD1)
2. Anteisotridecanoyl-CoA + Glycerol 3-phosphate => Coenzyme A + LysoPA(a-13:0/0:0); catalysed by Glycerol-3-phosphate acyltransferase (GPAM)
3. LysoPA(a-13:0/0:0) + Isotetradecanoyl-CoA => PA(a-13:0/i-14:0) + Coenzyme A; catalysed by 1-Acyl-sn-glycerol-3-phosphate acyltransferase epsilon (AGPAT5)
4. Cytidine triphosphate + PA(a-13:0/i-14:0) => Pyrophosphate + CDP-DG(a-13:0/i-14:0); catalysed by Phosphatidate cytidylyltransferase 2 (CDS2)
5. CDP-DG(a-13:0/i-14:0) + Glycerol 3-phosphate => PGP(a-13:0/i-14:0) + Cytidine monophosphate; catalysed by CDP-diacylglycerol--glycerol-3-phosphate 3-phosphatidyltransferase, mitochondrial (PGS1)

Proteins:
Glycerol-3-phosphate dehydrogenase [NAD(+)], cytoplasmic (GPD1, P21695); 1-Acyl-sn-glycerol-3-phosphate acyltransferase epsilon (AGPAT5, Q9NUQ2); Phosphatidate cytidylyltransferase 2 (CDS2, O95674); CDP-diacylglycerol--glycerol-3-phosphate 3-phosphatidyltransferase, mitochondrial (PGS1, Q32NB8); Phosphatidylglycerophosphatase and protein-tyrosine phosphatase 1 (PTPMT1, Q8WUK0); Cardiolipin synthase (CRLS1, Q9UJA2); Glycerol-3-phosphate acyltransferase

Genes in the diagram:
GPAM

Metabolites:
Anteisotridecanoyl-CoA; CDP-DG(a-13:0/i-14:0); Coenzyme A; Cytidine monophosphate; Cytidine triphosphate; Dihydroxyacetone phosphate; Glycerol 3-phosphate; Hydrogen Ion; Isotetradecanoyl-CoA; LysoPA(a-13:0/0:0); NAD; NADH; PA(a-13:0/i-14:0); PG(16:0/16:0); PGP(a-13:0/i-14:0); Phosphate; Pyrophosphate; Water

Summary:
Cardiolipin (CL) is an important component of the inner mitochondrial membrane where it constitutes about 20% of the total lipid composition. It is essential for the optimal function of numerous enzymes that are involved in mitochondrial energy metabolism (Wikipedia). Cardiolipin biosynthesis occurs mainly in the mitochondria, but there also exists an alternative synthesis route for CDP-diacylglycerol that takes place in the endoplasmic reticulum. This second route may supplement this pathway. All membrane-localized enzymes are coloured dark green in the image. First, dihydroxyacetone phosphate (or glycerone phosphate) from glycolysis is used by the cytosolic enzyme glycerol-3-phosphate dehydrogenase [NAD(+)] to synthesize sn-glycerol 3-phosphate. Second, the mitochondrial outer membrane enzyme glycerol-3-phosphate acyltransferase esterifies an acyl-group to the sn-1 position of sn-glycerol 3-phosphate to form 1-acyl-sn-glycerol 3-phosphate (lysophosphatidic acid or LPA). Third, the enzyme 1-acyl-sn-glycerol-3-phosphate acyltransferase converts LPA into phosphatidic acid (PA or 1,2-diacyl-sn-glycerol 3-phosphate) by esterifying an acyl-group to the sn-2 position of the glycerol backbone. PA is then transferred to the inner mitochondrial membrane to continue cardiolipin synthesis. Fourth, magnesium-dependent phosphatidate cytidylyltransferase catalyzes the conversion of PA into CDP-diacylglycerol. Fifth, CDP-diacylglycerol--glycerol-3-phosphate 3-phosphatidyltransferase synthesizes phosphatidylglycerophosphate (PGP). Sixth, phosphatidylglycerophosphatase and protein-tyrosine phosphatase dephosphorylates PGP to form phosphatidylglycerol (PG). Last, cardiolipin synthase catalyzes the synthesis of cardiolipin by transferring a phosphatidyl group from a second CDP-diacylglycerol to PG. It requires a divalent metal cation cofactor.

References:
PMID 16678169, PMID 21173190, PMID 22409430, PMID 16460752